One subsystem of iEcE24377_1341 (pascalaldo/bigg_models_data), a genome-scale metabolic model of an organism or community that the file does not name: 290 reactions and 9 genes (part 1 of 2).
The model file names no subsystems; reactions are grouped by the subsystem or pathway that their identifiers have in BiGG, VMH, KEGG or MetaCyc, so a group may be only a fragment of its pathway.

- (R)-Propane-1,2-diol [extracellular space] ⇌ (R)-Propane-1,2-diol [periplasm]. (R)-Propane-1,2-diol transport via diffusion (extracellular to periplasm), encoded by EcE24377A_0273 or EcE24377A_1029 or EcE24377A_1560 or EcE24377A_2514.
- (S)-Propane-1,2-diol [extracellular space] ⇌ (S)-Propane-1,2-diol [periplasm]. (S)-Propane-1,2-diol transport via diffusion (extracellular to periplasm), encoded by EcE24377A_0273 or EcE24377A_1029 or EcE24377A_1560 or EcE24377A_2514.
- 2',3'-Cyclic AMP [extracellular space] ⇌ 2',3'-Cyclic AMP [periplasm]. 23cAMP transport via diffusion (extracellular to periplasm), encoded by EcE24377A_0273 or EcE24377A_1029 or EcE24377A_1560 or EcE24377A_2514.
- 2',3'-Cyclic CMP [extracellular space] ⇌ 2',3'-Cyclic CMP [periplasm]. 23cCMP transport via diffusion (extracellular to periplasm), encoded by EcE24377A_0273 or EcE24377A_1029 or EcE24377A_1560 or EcE24377A_2514.
- 2',3'-Cyclic GMP [extracellular space] ⇌ 2',3'-Cyclic GMP [periplasm]. 23cGMP transport via diffusion (extracellular to periplasm), encoded by EcE24377A_0273 or EcE24377A_1029 or EcE24377A_1560 or EcE24377A_2514.
- 2',3'-Cyclic UMP [extracellular space] ⇌ 2',3'-Cyclic UMP [periplasm]. 23cUMP transport via diffusion (extracellular to periplasm), encoded by EcE24377A_0273 or EcE24377A_1029 or EcE24377A_1560 or EcE24377A_2514.
- 2,3-diaminopropionate [extracellular space] ⇌ 2,3-diaminopropionate [periplasm]. 2,3-diaminopropionate transport via diffusion, encoded by EcE24377A_0273 or EcE24377A_1029 or EcE24377A_1560 or EcE24377A_2514.
- meso-2,6-Diaminoheptanedioate [extracellular space] ⇌ meso-2,6-Diaminoheptanedioate [periplasm]. meso-2,6-Diaminoheptanedioate transport via diffusion (extracellular to periplasm), encoded by EcE24377A_0273 or EcE24377A_1029 or EcE24377A_1560 or EcE24377A_2514.
- 3,4-Dihydroxyphenylacetaldehyde [extracellular space] ⇌ 3,4-Dihydroxyphenylacetaldehyde [periplasm]. dihydroxyphenylacetaldehyde transport via diffusion (extracellular to periplasm), encoded by EcE24377A_0273 or EcE24377A_1029 or EcE24377A_1560 or EcE24377A_2514.
- 3'-AMP [extracellular space] ⇌ 3'-AMP [periplasm]. 3AMP transport via diffusion (extracellular to periplasm), encoded by EcE24377A_0273 or EcE24377A_1029 or EcE24377A_1560 or EcE24377A_2514.
- 3'-cmp [extracellular space] ⇌ 3'-cmp [periplasm]. 3CMP transport via diffusion (extracellular to periplasm), encoded by EcE24377A_0273 or EcE24377A_1029 or EcE24377A_1560 or EcE24377A_2514.
- 3'-GMP [extracellular space] ⇌ 3'-GMP [periplasm]. 3GMP transport via diffusion (extracellular to periplasm), encoded by EcE24377A_1029 or EcE24377A_1560 or EcE24377A_2514 or EcE24377A_0273.
- 3-Hydroxypropanoate [extracellular space] ⇌ 3-Hydroxypropanoate [periplasm]. 3-hydroxypropionate transport via diffusion (extracellular to periplasm), encoded by EcE24377A_1560 or EcE24377A_1029 or EcE24377A_2514 or EcE24377A_0273.
- L-alanine-D-glutamate-meso-2,6-diaminoheptanedioate [extracellular space] ⇌ L-alanine-D-glutamate-meso-2,6-diaminoheptanedioate [periplasm]. LalaDgluMdap (tripeptide) transport via diffusion (extracellular to periplasm), encoded by EcE24377A_0273 or EcE24377A_1029 or EcE24377A_1560 or EcE24377A_2514.
- 3'-UMP [extracellular space] ⇌ 3'-UMP [periplasm]. 3UMP transport via diffusion (extracellular to periplasm), encoded by EcE24377A_0273 or EcE24377A_1029 or EcE24377A_1560 or EcE24377A_2514.
- 4-Hydroxyphenylacetaldehyde [extracellular space] ⇌ 4-Hydroxyphenylacetaldehyde [periplasm]. 4-hydroxyphenylacetaldehyde transport via diffusion (extracellular to periplasm), encoded by EcE24377A_0273 or EcE24377A_1029 or EcE24377A_1560 or EcE24377A_2514.
- L-alanine-D-glutamate-meso-2,6-diaminoheptanedioate-D-alanine [extracellular space] ⇌ L-alanine-D-glutamate-meso-2,6-diaminoheptanedioate-D-alanine [periplasm]. LalaDgluMdapDala (pentapeptide) transport via diffusion (extracellular to periplasm), encoded by EcE24377A_0273 or EcE24377A_1029 or EcE24377A_1560 or EcE24377A_2514.
- 5-Dehydro-D-gluconate [extracellular space] ⇌ 5-Dehydro-D-gluconate [periplasm]. 5-Dehydro-D-gluconate transport via diffusion (extracellular to periplasm), encoded by EcE24377A_0273 or EcE24377A_1029 or EcE24377A_2514 or EcE24377A_1560.
- 5-Methylthio-D-ribose [extracellular space] ⇌ 5-Methylthio-D-ribose [periplasm]. 5-Methylthio-D-ribose transport via proton diffusion (extracellular to periplasm), encoded by EcE24377A_1560 or EcE24377A_1029 or EcE24377A_2514 or EcE24377A_0273.
- 4-Aminobutanoate [extracellular space] ⇌ 4-Aminobutanoate [periplasm]. 4-aminobutyrate transport via diffusion (extracellular to periplasm), encoded by EcE24377A_0273 or EcE24377A_1029 or EcE24377A_1560 or EcE24377A_2514.
- Acetoacetate [extracellular space] ⇌ Acetoacetate [periplasm]. acetoacetate transport via diffusion (extracellular to periplasm), encoded by EcE24377A_0273 or EcE24377A_1029 or EcE24377A_1560 or EcE24377A_2514.
- Acetaldehyde [extracellular space] ⇌ Acetaldehyde [periplasm]. acetaldehyde transport via diffusion (extracellular to periplasm), encoded by EcE24377A_0273 or EcE24377A_1029 or EcE24377A_1560 or EcE24377A_2514.
- N-Acetyl-D-galactosamine 1-phosphate [extracellular space] ⇌ N-Acetyl-D-galactosamine 1-phosphate [periplasm]. N-acetyl-D-galactosamine 1-phosphate transport via diffusion (extracellular to periplasm), encoded by EcE24377A_0273 or EcE24377A_1029 or EcE24377A_1560 or EcE24377A_2514.
- N-Acetyl-D-galactosamine [extracellular space] ⇌ N-Acetyl-D-galactosamine [periplasm]. N-acetyl-D-galactosamine transport via diffusion (extracellular to periplasm), encoded by EcE24377A_0273 or EcE24377A_1029 or EcE24377A_1560 or EcE24377A_2514.
- N-Acetyl-D-glucosamine 1-phosphate [extracellular space] ⇌ N-Acetyl-D-glucosamine 1-phosphate [periplasm]. N-acetyl-D-glucosamine 1-phosphate transport via diffusion (extracellular to periplasm), encoded by EcE24377A_0273 or EcE24377A_1029 or EcE24377A_1560 or EcE24377A_2514.
- N-Acetyl-D-glucosamine [extracellular space] ⇌ N-Acetyl-D-glucosamine [periplasm]. N-Acetyl-D-glucosamine transport via diffusion (extracellular to periplasm), encoded by EcE24377A_0273 or EcE24377A_1029 or EcE24377A_1560 or EcE24377A_2514.
- N-Acetyl-D-mannosamine [extracellular space] ⇌ N-Acetyl-D-mannosamine [periplasm]. N-acetyl-D-mannosamine transport via diffusion (extracellular to periplasm), encoded by EcE24377A_0273 or EcE24377A_1029 or EcE24377A_1560 or EcE24377A_2514.
- N-Acetylmuramate [extracellular space] → N-Acetylmuramate [periplasm]. N-acetylmuramate transport via diffusion (extracellular to periplasm), encoded by EcE24377A_0273 or EcE24377A_1029 or EcE24377A_1560 or EcE24377A_2514.
- O-Acetyl-L-serine [extracellular space] ⇌ O-Acetyl-L-serine [periplasm]. O-Acetyl-L-serine transport via diffusion (extracellular to periplasm), encoded by EcE24377A_1560 or EcE24377A_2514 or EcE24377A_0273 or EcE24377A_1029.
- Acetate [extracellular space] ⇌ Acetate [periplasm]. Acetate transport via diffusion (extracellular to periplasm), encoded by EcE24377A_0273 or EcE24377A_1029 or EcE24377A_1560 or EcE24377A_2514.
- Adenine [extracellular space] ⇌ Adenine [periplasm]. adenine transport via diffusion (extracellular to periplasm), encoded by EcE24377A_0273 or EcE24377A_1029 or EcE24377A_1560 or EcE24377A_2514.
- Agmatine [extracellular space] ⇌ Agmatine [periplasm]. agmatine transport via diffusion (extracellular to periplasm), encoded by EcE24377A_0273 or EcE24377A_1029 or EcE24377A_1560 or EcE24377A_2514.
- 2-Oxoglutarate [extracellular space] ⇌ 2-Oxoglutarate [periplasm]. alpha-ketoglutarate transport via diffusion (extracellular to periplasm), encoded by EcE24377A_0273 or EcE24377A_1029 or EcE24377A_1560 or EcE24377A_2514.
- D-Alanyl-D-alanine [extracellular space] ⇌ D-Alanyl-D-alanine [periplasm]. D-alanyl-D-alanine (DalaDala) transport via diffusion (extracellular to periplasm), encoded by EcE24377A_0273 or EcE24377A_1029 or EcE24377A_1560 or EcE24377A_2514.
- L-Alanine [extracellular space] ⇌ L-Alanine [periplasm]. L-alanine transport via diffusion (extracellular to periplasm), encoded by EcE24377A_0273 or EcE24377A_1029 or EcE24377A_1560 or EcE24377A_2514.
- Allantoin [extracellular space] ⇌ Allantoin [periplasm]. allantoin transport via diffusion (extracellular to periplasm), encoded by EcE24377A_0273 or EcE24377A_1029 or EcE24377A_1560 or EcE24377A_2514.
- D-Allose [extracellular space] ⇌ D-Allose [periplasm]. Allose transport via diffusion (extracellular to periplasm), encoded by EcE24377A_0273 or EcE24377A_1029 or EcE24377A_1560 or EcE24377A_2514.
- AMP [extracellular space] ⇌ AMP [periplasm]. AMP transport via diffusion (extracellular to periplasm), encoded by EcE24377A_2514 or EcE24377A_1029 or EcE24377A_1560 or EcE24377A_0273.
- N-Acetyl-D-glucosamine(anhydrous)N-Acetylmuramic acid [extracellular space] ⇌ N-Acetyl-D-glucosamine(anhydrous)N-Acetylmuramic acid [periplasm]. GlcNAc-anhMurNAc transport via diffusion (extracellular to periplasm), encoded by EcE24377A_0273 or EcE24377A_1029 or EcE24377A_1560 or EcE24377A_2514.
- Arbutin [extracellular space] → Arbutin [periplasm]. arbutin transport via diffusion (extracellular to periplasm), encoded by EcE24377A_2514 or EcE24377A_1560 or EcE24377A_0273 or EcE24377A_1029.
- L-Arabinose [extracellular space] ⇌ L-Arabinose [periplasm]. L-arabinose transport via diffusion (extracellular to periplasm), encoded by EcE24377A_0273 or EcE24377A_1029 or EcE24377A_1560 or EcE24377A_2514.
- L-Arginine [extracellular space] ⇌ L-Arginine [periplasm]. L-arginine transport via diffusion (extracellular to periplasm), encoded by EcE24377A_0273 or EcE24377A_1029 or EcE24377A_1560 or EcE24377A_2514.
- L-Ascorbate [extracellular space] ⇌ L-Ascorbate [periplasm]. L-ascorbate transport via diffusion (extracellular to periplasm), encoded by EcE24377A_0273 or EcE24377A_1029 or EcE24377A_1560 or EcE24377A_2514.
- L-Asparagine [extracellular space] ⇌ L-Asparagine [periplasm]. L-asparagine transport via diffusion (extracellular to periplasm), encoded by EcE24377A_0273 or EcE24377A_1029 or EcE24377A_1560 or EcE24377A_2514.
- arsenite [extracellular space] ⇌ arsenite [periplasm]. arsenite transport via diffusion (extracellular to periplasm), encoded by EcE24377A_0273 or EcE24377A_1029 or EcE24377A_1560 or EcE24377A_2514.
- L-Aspartate [extracellular space] ⇌ L-Aspartate [periplasm]. L-aspartate transport via diffusion (extracellular to periplasm), encoded by EcE24377A_0273 or EcE24377A_1029 or EcE24377A_1560 or EcE24377A_2514.
- beta-Alanine [extracellular space] ⇌ beta-Alanine [periplasm]. beta-alanine transport via diffusion (extracellular to periplasm), encoded by EcE24377A_0273 or EcE24377A_1029 or EcE24377A_1560 or EcE24377A_2514.
- Biotin [extracellular space] ⇌ Biotin [periplasm]. Biotin transport via diffusion (extracellular to periplasm), encoded by EcE24377A_2514 or EcE24377A_1560 or EcE24377A_0273 or EcE24377A_1029.
- butanesulfonate [extracellular space] ⇌ butanesulfonate [periplasm]. butanesulfonate transport via diffusion (extracellular to periplasm), encoded by EcE24377A_0273 or EcE24377A_1029 or EcE24377A_1560 or EcE24377A_2514.
- Butyrate (n-C4:0) [extracellular space] ⇌ Butyrate (n-C4:0) [periplasm]. Butyrate transport via diffusion (extracellular to periplasm), encoded by EcE24377A_0273 or EcE24377A_1029 or EcE24377A_1560 or EcE24377A_2514.
- Calcium [extracellular space] ⇌ Calcium [periplasm]. calcium (Ca+2) transport via diffusion (extracellular to periplasm) (EC 3.6.3.8), encoded by EcE24377A_0273 or EcE24377A_1029 or EcE24377A_1560 or EcE24377A_2514.
- Cadmium [extracellular space] ⇌ Cadmium [periplasm]. cadmium (Cd+2) transport via diffusion (extracellular to periplasm), encoded by EcE24377A_0273 or EcE24377A_1029 or EcE24377A_1560 or EcE24377A_2514.
- Cys-Gly [extracellular space] ⇌ Cys-Gly [periplasm]. L-Cysteinylglycine transport via diffusion (extracellular to periplasm), encoded by EcE24377A_0273 or EcE24377A_1029 or EcE24377A_1560 or EcE24377A_2514.
- Choline [extracellular space] ⇌ Choline [periplasm]. choline transport via diffusion (extracellular to periplasm), encoded by EcE24377A_0273 or EcE24377A_1029 or EcE24377A_1560 or EcE24377A_2514.
- N,N'-diacetylchitobiose [extracellular space] ⇌ N,N'-diacetylchitobiose [periplasm]. chitobiose transport via diffusion (extracellular to periplasm), encoded by EcE24377A_2514 or EcE24377A_1029 or EcE24377A_1560 or EcE24377A_0273.
- Citrate [extracellular space] ⇌ Citrate [periplasm]. citrate transport via diffusion (extracellular to periplasm), encoded by EcE24377A_0273 or EcE24377A_1029 or EcE24377A_1560 or EcE24377A_2514.
- Chloride [extracellular space] ⇌ Chloride [periplasm]. chloride (Cl-1) transport via diffusion (extracellular to periplasm), encoded by EcE24377A_0273 or EcE24377A_1029 or EcE24377A_1560 or EcE24377A_2514.
- CMP [extracellular space] ⇌ CMP [periplasm]. CMP transport via diffusion (extracellular to periplasm), encoded by EcE24377A_0273 or EcE24377A_1029 or EcE24377A_1560 or EcE24377A_2514.
- Chloramphenicol [extracellular space] ⇌ Chloramphenicol [periplasm]. Chloramphenicol transport via diffusion (extracellular to periplasm), encoded by EcE24377A_1560 or EcE24377A_2514 or EcE24377A_1029 or EcE24377A_0273.
- CO2 [extracellular space] ⇌ CO2 [periplasm]. CO2 transport via diffusion (extracellular to periplasm), encoded by EcE24377A_0273 or EcE24377A_1029 or EcE24377A_1560 or EcE24377A_2514.
- Co2+ [extracellular space] ⇌ Co2+ [periplasm]. cobalt (Co+2) transport via diffusion (extracellular to periplasm), encoded by EcE24377A_0273 or EcE24377A_1029 or EcE24377A_1560 or EcE24377A_2514.
- D-Carnitine [extracellular space] ⇌ D-Carnitine [periplasm]. D-carnitine transport via diffusion (extracellular to periplasm), encoded by EcE24377A_1560 or EcE24377A_2514 or EcE24377A_1029 or EcE24377A_0273.
- L-Carnitine [extracellular space] ⇌ L-Carnitine [periplasm]. L-carnitine transport via diffusion (extracellular to periplasm), encoded by EcE24377A_0273 or EcE24377A_1029 or EcE24377A_1560 or EcE24377A_2514.
- Cytosine [extracellular space] ⇌ Cytosine [periplasm]. cytosine transport via diffusion (extracellular to periplasm), encoded by EcE24377A_0273 or EcE24377A_1029 or EcE24377A_1560 or EcE24377A_2514.
- Cu2+ [extracellular space] ⇌ Cu2+ [periplasm]. copper (Cu+2) transport via diffusion (extracellular to periplasm), encoded by EcE24377A_2514 or EcE24377A_0273 or EcE24377A_1029 or EcE24377A_1560.
- Cu+ [extracellular space] ⇌ Cu+ [periplasm]. copper (Cu+1) transport via diffusion (extracellular to periplasm), encoded by EcE24377A_0273 or EcE24377A_1029 or EcE24377A_1560 or EcE24377A_2514.
- Hydrogen cyanide [extracellular space] ⇌ Hydrogen cyanide [periplasm]. Cyanide transport via diffusion (extracellular to periplasm), encoded by EcE24377A_0273 or EcE24377A_1029 or EcE24377A_1560 or EcE24377A_2514.
- Cyanate [extracellular space] ⇌ Cyanate [periplasm]. Cyanate transport via diffusion (extracellular to periplasm), encoded by EcE24377A_0273 or EcE24377A_1029 or EcE24377A_1560 or EcE24377A_2514.
- D-Cysteine [extracellular space] ⇌ D-Cysteine [periplasm]. D-cysteine transport via diffusion (extracellular to periplasm), encoded by EcE24377A_0273 or EcE24377A_1029 or EcE24377A_1560 or EcE24377A_2514.
- L-Cysteine [extracellular space] ⇌ L-Cysteine [periplasm]. L-cysteine transport via diffusion (extracellular to periplasm), encoded by EcE24377A_0273 or EcE24377A_1029 or EcE24377A_1560 or EcE24377A_2514.
- Cytidine [extracellular space] ⇌ Cytidine [periplasm]. cytidine transport via diffusion (extracellular to periplasm), encoded by EcE24377A_0273 or EcE24377A_1029 or EcE24377A_1560 or EcE24377A_2514.
- D-Alanine [extracellular space] ⇌ D-Alanine [periplasm]. D-Alanine transport via diffusion (extracellular to periplasm), encoded by EcE24377A_0273 or EcE24377A_1029 or EcE24377A_1560 or EcE24377A_2514.
- dAMP [extracellular space] ⇌ dAMP [periplasm]. dAMP transport via diffusion (extracellular to periplasm), encoded by EcE24377A_0273 or EcE24377A_1029 or EcE24377A_1560 or EcE24377A_2514.
- 1,5-Diaminopentane [extracellular space] ⇌ 1,5-Diaminopentane [periplasm]. 1,5-Diaminopentane transport via diffusion (extracellular to periplasm), encoded by EcE24377A_0273 or EcE24377A_1029 or EcE24377A_1560 or EcE24377A_2514.
- Decanoate (n-C10:0) [extracellular space] ⇌ Decanoate (n-C10:0) [periplasm]. Decanoate transport via diffusion (extracellular to periplasm), encoded by EcE24377A_0273 or EcE24377A_1029 or EcE24377A_1560 or EcE24377A_2514.
- dCMP [extracellular space] ⇌ dCMP [periplasm]. dCMP transport via diffusion (extracellular to periplasm), encoded by EcE24377A_0273 or EcE24377A_1029 or EcE24377A_1560 or EcE24377A_2514.
- 2-Dehydro-3-deoxy-D-gluconate [extracellular space] ⇌ 2-Dehydro-3-deoxy-D-gluconate [periplasm]. 2-dehydro-3-deoxy-D-gluconate transport via diffusion (extracellular to periplasm), encoded by EcE24377A_1029 or EcE24377A_1560 or EcE24377A_2514 or EcE24377A_0273.
- dGMP [extracellular space] ⇌ dGMP [periplasm]. dGMP transport via diffusion (extracellular to periplasm), encoded by EcE24377A_0273 or EcE24377A_1029 or EcE24377A_1560 or EcE24377A_2514.
- Deoxyguanosine [extracellular space] ⇌ Deoxyguanosine [periplasm]. deoxyguanosine transport via diffusion (extracellular to periplasm), encoded by EcE24377A_0273 or EcE24377A_1029 or EcE24377A_1560 or EcE24377A_2514.
- Dihydroxyacetone [extracellular space] ⇌ Dihydroxyacetone [periplasm]. Dihydroxyacetone transport via diffusion (extracellular to periplasm), encoded by EcE24377A_0273 or EcE24377A_1029 or EcE24377A_1560 or EcE24377A_2514.
- dIMP [extracellular space] ⇌ dIMP [periplasm]. dIMP transport via diffusion (extracellular to periplasm), encoded by EcE24377A_0273 or EcE24377A_1029 or EcE24377A_1560 or EcE24377A_2514.
- Deoxyinosine [extracellular space] ⇌ Deoxyinosine [periplasm]. deoxyinosine transport via diffusion (extracellular to periplasm), encoded by EcE24377A_0273 or EcE24377A_1029 or EcE24377A_1560 or EcE24377A_2514.
- Dimethyl sulfoxide [extracellular space] ⇌ Dimethyl sulfoxide [periplasm]. Dimethyl sulfoxide transport via diffusion (extracellular to periplasm), encoded by EcE24377A_0273 or EcE24377A_1029 or EcE24377A_1560 or EcE24377A_2514.
- Dimethyl sulfide [extracellular space] ⇌ Dimethyl sulfide [periplasm]. Dimethyl sulfide transport via diffusion (extracellular to periplasm), encoded by EcE24377A_0273 or EcE24377A_1029 or EcE24377A_1560 or EcE24377A_2514.
- Dopamine [extracellular space] ⇌ Dopamine [periplasm]. dopamine transport via diffusion (extracellular to periplasm), encoded by EcE24377A_0273 or EcE24377A_1029 or EcE24377A_1560 or EcE24377A_2514.
- doxorubicin [extracellular space] ⇌ doxorubicin [periplasm]. Doxorubicin transport via diffusion (extracellular to periplasm), encoded by EcE24377A_1560 or EcE24377A_2514 or EcE24377A_1029 or EcE24377A_0273.
- D-Serine [extracellular space] ⇌ D-Serine [periplasm]. D-serine transport via diffusion (extracellular to periplasm), encoded by EcE24377A_0273 or EcE24377A_1029 or EcE24377A_1560 or EcE24377A_2514.
- dTMP [extracellular space] ⇌ dTMP [periplasm]. dTMP transport via diffusion (extracellular to periplasm), encoded by EcE24377A_0273 or EcE24377A_1029 or EcE24377A_1560 or EcE24377A_2514.
- dUMP [extracellular space] ⇌ dUMP [periplasm]. dUMP transport via diffusion (extracellular to periplasm), encoded by EcE24377A_0273 or EcE24377A_1029 or EcE24377A_1560 or EcE24377A_2514.
- Ethanolamine [extracellular space] ⇌ Ethanolamine [periplasm]. ethanolamine transport via diffusion (extracellular), encoded by EcE24377A_0273 or EcE24377A_1029 or EcE24377A_1560 or EcE24377A_2514.
- ethanesulfonate [extracellular space] ⇌ ethanesulfonate [periplasm]. ethanesulfonate transport via diffusion (extracellular to periplasm), encoded by EcE24377A_0273 or EcE24377A_1029 or EcE24377A_1560 or EcE24377A_2514.
- Ethanol [extracellular space] ⇌ Ethanol [periplasm]. ethanol transport via diffusion (extracellular to periplasm), encoded by EcE24377A_0273 or EcE24377A_1029 or EcE24377A_1560 or EcE24377A_2514.
- D-Fructose 6-phosphate [extracellular space] ⇌ D-Fructose 6-phosphate [periplasm]. fructose 6-phosphate transport via diffusion (extracellular to periplasm), encoded by EcE24377A_0273 or EcE24377A_1029 or EcE24377A_1560 or EcE24377A_2514.
- Formaldehyde [extracellular space] ⇌ Formaldehyde [periplasm]. formaldehyde transport via diffusion (extracellular to periplasm), encoded by EcE24377A_0273 or EcE24377A_1029 or EcE24377A_1560 or EcE24377A_2514.
- Fe2+ [extracellular space] ⇌ Fe2+ [periplasm]. iron (II) transport via diffusion (extracellular to periplasm), encoded by EcE24377A_0273 or EcE24377A_1029 or EcE24377A_1560 or EcE24377A_2514.
- Fe3+ [extracellular space] ⇌ Fe3+ [periplasm]. iron (III) transport via diffusion (extracellular to periplasm), encoded by EcE24377A_0273 or EcE24377A_1029 or EcE24377A_1560 or EcE24377A_2514.
- Formate [extracellular space] ⇌ Formate [periplasm]. formate transport via diffusion (extracellular to periplasm), encoded by EcE24377A_0273 or EcE24377A_1029 or EcE24377A_1560 or EcE24377A_2514.
- fructoselysine [extracellular space] ⇌ fructoselysine [periplasm]. fructoselysine transporter via diffusion (extracellular), encoded by EcE24377A_0273 or EcE24377A_1029 or EcE24377A_1560 or EcE24377A_2514.
- D-Fructuronate [extracellular space] ⇌ D-Fructuronate [periplasm]. D-fructuronate transport via diffusion (extracellular), encoded by EcE24377A_0273 or EcE24377A_1029 or EcE24377A_1560 or EcE24377A_2514.
- D-Fructose [extracellular space] ⇌ D-Fructose [periplasm]. D-fructose transport via diffusion (extracellular to periplasm), encoded by EcE24377A_0273 or EcE24377A_1029 or EcE24377A_1560 or EcE24377A_2514.
- L-Fucose [extracellular space] ⇌ L-Fucose [periplasm]. L-fucose transport via diffusion (extracellular to periplasm), encoded by EcE24377A_0273 or EcE24377A_1029 or EcE24377A_1560 or EcE24377A_2514.
- Fumarate [extracellular space] ⇌ Fumarate [periplasm]. Fumarate transport via diffusion (extracellular to periplasm), encoded by EcE24377A_0273 or EcE24377A_1029 or EcE24377A_1560 or EcE24377A_2514.
- fusidic acid [extracellular space] ⇌ fusidic acid [periplasm]. Fusidic acid transport via diffusion (extracellular to periplasm), encoded by EcE24377A_1560 or EcE24377A_2514 or EcE24377A_1029 or EcE24377A_0273.
- D-Glucose 1-phosphate [extracellular space] ⇌ D-Glucose 1-phosphate [periplasm]. D-glucose 1-phosphate transport via diffusion, encoded by EcE24377A_0273 or EcE24377A_1029 or EcE24377A_1560 or EcE24377A_2514.
- sn-Glycero-3-phosphocholine [extracellular space] ⇌ sn-Glycero-3-phosphocholine [periplasm]. glycero-3-phosphocholine transport via diffusion (extracellular to periplasm), encoded by EcE24377A_0273 or EcE24377A_1029 or EcE24377A_1560 or EcE24377A_2514.
- sn-Glycero-3-phosphoethanolamine [extracellular space] ⇌ sn-Glycero-3-phosphoethanolamine [periplasm]. glycero-3-phosphoethanolamine transport via diffusion (extracellular to periplasm), encoded by EcE24377A_1029 or EcE24377A_1560 or EcE24377A_2514 or EcE24377A_0273.
- Glycerophosphoglycerol [extracellular space] ⇌ Glycerophosphoglycerol [periplasm]. glycerophoglycerol transport via diffusion (extracellular to periplasm), encoded by EcE24377A_0273 or EcE24377A_1029 or EcE24377A_1560 or EcE24377A_2514.
- sn-Glycero-3-phospho-1-inositol [extracellular space] ⇌ sn-Glycero-3-phospho-1-inositol [periplasm]. glycero-3-phospho-1-inositol transport via diffusion (extracellular to periplasm), encoded by EcE24377A_0273 or EcE24377A_1029 or EcE24377A_1560 or EcE24377A_2514.
- Glycerophosphoserine [extracellular space] ⇌ Glycerophosphoserine [periplasm]. glycerophosphserine transport via diffusion (extracellular to periplasm), encoded by EcE24377A_0273 or EcE24377A_1029 or EcE24377A_1560 or EcE24377A_2514.
- D-Glucose 6-phosphate [extracellular space] ⇌ D-Glucose 6-phosphate [periplasm]. glucose 6-phosphate transport via diffusion (extracellular to periplasm), encoded by EcE24377A_0273 or EcE24377A_1029 or EcE24377A_1560 or EcE24377A_2514.
- alpha-D-Galactose 1-phosphate [extracellular space] ⇌ alpha-D-Galactose 1-phosphate [periplasm]. D-galactose 1-phosphate transport via diffusion (extracellular to periplasm), encoded by EcE24377A_0273 or EcE24377A_1029 or EcE24377A_1560 or EcE24377A_2514.
- beta D-Galactose [extracellular space] ⇌ beta D-Galactose [periplasm]. beta D-galactose transport via diffusion (extracellular to periplasm), encoded by EcE24377A_0273 or EcE24377A_1029 or EcE24377A_1560 or EcE24377A_2514.
- L-Galactonate [extracellular space] ⇌ L-Galactonate [periplasm]. L-galactonate transport via diffusion (extracellular to periplasm), encoded by EcE24377A_2514 or EcE24377A_1560 or EcE24377A_1029 or EcE24377A_0273.
- D-Galactonate [extracellular space] ⇌ D-Galactonate [periplasm]. D-galactonate transport via diffusion (extracellular to periplasm), encoded by EcE24377A_0273 or EcE24377A_1029 or EcE24377A_1560 or EcE24377A_2514.
- D-Galactarate [extracellular space] ⇌ D-Galactarate [periplasm]. D-galactarte transport via diffusion (extracellular to periplasm), encoded by EcE24377A_0273 or EcE24377A_1029 or EcE24377A_1560 or EcE24377A_2514.
- Galactitol [extracellular space] ⇌ Galactitol [periplasm]. Galactitol transport via diffusion (extracellular to periplasm), encoded by EcE24377A_0273 or EcE24377A_1029 or EcE24377A_1560 or EcE24377A_2514.
- D-Galacturonate [extracellular space] ⇌ D-Galacturonate [periplasm]. D-galacturonate transport via diffusion (extracellular to periplasm), encoded by EcE24377A_0273 or EcE24377A_1029 or EcE24377A_1560 or EcE24377A_2514.
- D-Galactose [extracellular space] ⇌ D-Galactose [periplasm]. D-galactose transport via diffusion (extracellular to periplasm), encoded by EcE24377A_0273 or EcE24377A_1029 or EcE24377A_1560 or EcE24377A_2514.
- D-Glucosamine 6-phosphate [extracellular space] ⇌ D-Glucosamine 6-phosphate [periplasm]. D-glucosamine 6-phosphate transport via diffusion (extracellular to periplasm), encoded by EcE24377A_0273 or EcE24377A_1029 or EcE24377A_1560 or EcE24377A_2514.
- D-Glucosamine [extracellular space] ⇌ D-Glucosamine [periplasm]. D-glucosamine transport via diffusion (extracellular to periplasm), encoded by EcE24377A_0273 or EcE24377A_1029 or EcE24377A_1560 or EcE24377A_2514.
- gamma-butyrobetaine [extracellular space] ⇌ gamma-butyrobetaine [periplasm]. gamma-butyrobetaine transport via diffusion (extracellular to periplasm), encoded by EcE24377A_0273 or EcE24377A_1029 or EcE24377A_1560 or EcE24377A_2514.
- GDP [extracellular space] ⇌ GDP [periplasm]. GDP transport via diffusion (extracellular to periplasm), encoded by EcE24377A_1560 or EcE24377A_2514 or EcE24377A_1029 or EcE24377A_0273.
- D-Gluconate [extracellular space] ⇌ D-Gluconate [periplasm]. D-gluconate transport via diffusion (extracellular to periplasm), encoded by EcE24377A_0273 or EcE24377A_1029 or EcE24377A_1560 or EcE24377A_2514.
- D-Glucarate [extracellular space] ⇌ D-Glucarate [periplasm]. D-glucarate transport via diffusion (extracellular to periplasm), encoded by EcE24377A_0273 or EcE24377A_1029 or EcE24377A_1560 or EcE24377A_2514.
- D-Glucuronate 1-phosphate [extracellular space] ⇌ D-Glucuronate 1-phosphate [periplasm]. D-glucuronate 1-phosphate transport via diffusion (extracellular to periplasm), encoded by EcE24377A_0273 or EcE24377A_1029 or EcE24377A_1560 or EcE24377A_2514.
- D-Glucuronate [extracellular space] ⇌ D-Glucuronate [periplasm]. D-glucuronat transport via diffusion (extracellular to periplasm), encoded by EcE24377A_0273 or EcE24377A_1029 or EcE24377A_1560 or EcE24377A_2514.
- D-Glucose [extracellular space] ⇌ D-Glucose [periplasm]. glucose transport via diffusion (extracellular to periplasm), encoded by EcE24377A_0273 or EcE24377A_1029 or EcE24377A_1560 or EcE24377A_2514.
- L-Glutamine [extracellular space] ⇌ L-Glutamine [periplasm]. L-glutamine transport via diffusion (extracellular to periplasm), encoded by EcE24377A_0273 or EcE24377A_1029 or EcE24377A_1560 or EcE24377A_2514.
- L-Glutamate [extracellular space] ⇌ L-Glutamate [periplasm]. L-glutamate transport via diffusion (extracellular to periplasm), encoded by EcE24377A_0273 or EcE24377A_1029 or EcE24377A_1560 or EcE24377A_2514.
- D-Glyceraldehyde [extracellular space] ⇌ D-Glyceraldehyde [periplasm]. Glyceraldehyde transport via diffusion (extracellular to periplasm), encoded by EcE24377A_0273 or EcE24377A_1029 or EcE24377A_1560 or EcE24377A_2514.
- Glycine betaine [extracellular space] ⇌ Glycine betaine [periplasm]. Glycine betaine transport via diffusion (extracellular to periplasm), encoded by EcE24377A_0273 or EcE24377A_1029 or EcE24377A_1560 or EcE24377A_2514.
- Glycerol 2-phosphate [extracellular space] ⇌ Glycerol 2-phosphate [periplasm]. Glycerol-2-phosphate transport via diffusion (extracellular to periplasm), encoded by EcE24377A_2514 or EcE24377A_0273 or EcE24377A_1029 or EcE24377A_1560.
- Glycerol 3-phosphate [extracellular space] ⇌ Glycerol 3-phosphate [periplasm]. Glycerol-3-phosphate transport via diffusion (extracellular to periplasm), encoded by EcE24377A_0273 or EcE24377A_1029 or EcE24377A_1560 or EcE24377A_2514.
- (R)-Glycerate [extracellular space] ⇌ (R)-Glycerate [periplasm]. D-glycerate transport via diffusion (extracellular to periplasm), encoded by EcE24377A_0273 or EcE24377A_1029 or EcE24377A_1560 or EcE24377A_2514.
- Glycolate [extracellular space] ⇌ Glycolate [periplasm]. glycolate transport via diffusion (extracellular to periplasm), encoded by EcE24377A_0273 or EcE24377A_1029 or EcE24377A_1560 or EcE24377A_2514.
- Glycerol [extracellular space] ⇌ Glycerol [periplasm]. glycerol transport via diffusion (extracellular to periplasm), encoded by EcE24377A_0273 or EcE24377A_1029 or EcE24377A_1560 or EcE24377A_2514.
- Glycine [extracellular space] ⇌ Glycine [periplasm]. Glycine transport via diffusion (extracellular to periplasm), encoded by EcE24377A_0273 or EcE24377A_1029 or EcE24377A_1560 or EcE24377A_2514.
- GMP [extracellular space] ⇌ GMP [periplasm]. GMP transport via diffusion (extracellular to periplasm), encoded by EcE24377A_1560 or EcE24377A_2514 or EcE24377A_0273 or EcE24377A_1029.
- Guanosine [extracellular space] ⇌ Guanosine [periplasm]. guanosine transport via diffusion (extracellular to periplasm), encoded by EcE24377A_0273 or EcE24377A_1029 or EcE24377A_1560 or EcE24377A_2514.
- Oxidized glutathione [extracellular space] ⇌ Oxidized glutathione [periplasm]. glutathione (ox) transport via diffusion (extracellular to periplasm), encoded by EcE24377A_0273 or EcE24377A_1029 or EcE24377A_1560 or EcE24377A_2514.
- Reduced glutathione [extracellular space] ⇌ Reduced glutathione [periplasm]. glutathione transport via diffusion (extracellular to periplasm), encoded by EcE24377A_0273 or EcE24377A_1029 or EcE24377A_1560 or EcE24377A_2514.
- GTP [extracellular space] ⇌ GTP [periplasm]. GTP transport via diffusion (extracellular to periplasm), encoded by EcE24377A_0273 or EcE24377A_1029 or EcE24377A_1560 or EcE24377A_2514.

Subsystem: Transport, Outer Membrane Porin